modelJoint_HS_ALL_c400 (opencobra/cobratoolbox): Pyrimidine Catabolism
Organism: Bacteroides thetaiotaomicron VPI-5482
19 reactions and 16 genes.

reaction | equation | compartment | EC | gene rule | PMID
HSD3AIBTm: D3AIBTm | HSpyr + HS3aib-D ⇌ HS2mop + HSala-L | mitochondrion | - | - | -
HSDHPM1: DHPM1 | HSh2o + HS56dura → HSh + HScala | cytosol | - | (1807.1) or (1809.1) or (1808.1) | -
HSUPPN: UPPN | HSh2o + 2 HSh + HScala → HSnh4 + HSco2 + HSala-B | cytosol | - | 51733.1 | -
HSDCMPDA: DCMPDA | HSh2o + HSh + HSdcmp ⇌ HSnh4 + HSdump | cytosol | - | 1635.1 | -
HSNTD1: NTD1 | HSh2o + HSdump → HSpi + HSduri | cytosol | - | 30833.1 | -
HSPYNP2r: PYNP2r | HSpi + HSuri ⇌ HSura + HSr1p | cytosol | - | (7378.2) or (151531.1) or (7378.1) | -
HSDURAD: DURAD | HSnadp + HS56dura ⇌ HSh + HSnadph + HSura | cytosol | - | 1806.1 | -
HSBUP2: BUP2 | HSh2o + 2 HSh + HS3uib → HSnh4 + HSco2 + HS3aib-D | cytosol | - | 51733.1 | -
HSCSND: CSND | HSh2o + HSh + HScsn → HSnh4 + HSura | cytosol | - | - | -
HSCYTD: CYTD | HSh2o + HSh + HScytd → HSnh4 + HSuri | cytosol | - | (978.1) or (57379.1) | -
HSDCYTD: DCYTD | HSh2o + HSh + HSdcyt → HSnh4 + HSduri | cytosol | - | (978.1) or (57379.1) | -
HSDURAD2: DURAD2 | HSnadp + HS56dthm ⇌ HSh + HSnadph + HSthym | cytosol | - | 1806.1 | -
HSTMDPP: TMDPP | HSpi + HSthymd ⇌ HS2dr1p + HSthym | cytosol | - | 1890.1 | -
HS2DR1PP: 2DR1PP | HSh2o + HS2dr1p → HSpi + HSdrib | cytosol | - | - | -
HSDHPM2: DHPM2 | HSh2o + HS56dthm → HSh + HS3uib | cytosol | - | - | -
HSNTD2: NTD2 | HSh2o + HSump → HSpi + HSuri | cytosol | - | 51251.1 | -
HSNTD3: NTD3 | HSh2o + HSdcmp → HSpi + HSdcyt | cytosol | - | (93034.1) or (30833.1) or (93034.2) | -
HSNTD4: NTD4 | HSh2o + HScmp → HSpi + HScytd | cytosol | - | 51251.1 | -
HSNTD5: NTD5 | HSh2o + HSdtmp → HSpi + HSthymd | cytosol | - | 30833.1 | -

Genes: 51733.1, 978.1, 57379.1, 1635.1, 1807.1, 1809.1, 1808.1, 1806.1, 30833.1, 51251.1, 93034.1, 93034.2, 7378.2, 151531.1, 7378.1, 1890.1